AGORA2 Enterococcus faecium E1731: Transport, extracellular (part 1 of 2)
Organism: Enterococcus faecium E1731
158 reactions and 199 genes.

reaction | equation | compartment | EC | gene rule | PMID
12DGR180ti: 1,2 diacylglycerol transport (extracellular to cytoplasm, n-C18:0) | 1,2-Diacyl-sn-glycerol (dioctadecanoyl, n-C18:0) [extracellular space] -> 1,2-Diacyl-sn-glycerol (dioctadecanoyl, n-C18:0) [cytosol] | several | - | - | -
15DAPt: 1,5-Diaminopentane (cadaverine) export | 1,5-Diaminopentane [cytosol] -> 1,5-Diaminopentane [extracellular space] | several | - | - | -
2OBUTt2r: 2-Oxobutanoate transport via proton symport, reversible | 2-Oxobutanoate [extracellular space] + H+ [extracellular space] <-> 2-Oxobutanoate [cytosol] + H+ [cytosol] | several | - | - | -
ACALDt: Acetaldehyde Reversible Transport | Acetaldehyde [extracellular space] <-> Acetaldehyde [cytosol] | several | - | - | -
ACGAMt2: N-acetylglucosamine transport via proton symport irreversible | N-acetyl-D-glucosamine [extracellular space] + H+ [extracellular space] -> N-acetyl-D-glucosamine [cytosol] + H+ [cytosol] | several | - | - | -
ACGApts: N-Acetyl-D-glucosamine transport via PEP:Pyr PTS | N-acetyl-D-glucosamine [extracellular space] + Phosphoenolpyruvate [cytosol] -> N-acetyl-D-glucosamine 6-phosphate(2-) [cytosol] + Pyruvate [cytosol] | several | 2.7.1.69 | OK3_RS08950 and unknown gene and (OK3_RS18605 or OK3_RS09295 or OK3_RS19840) and (OK3_RS09295 or OK3_RS19840 or OK3_RS18605) | -
ACTNdiff: R acetoin diffusion | (R)-Acetoin [extracellular space] <-> (R)-Acetoin [cytosol] | several | - | - | -
ACtr: acetate transporter | Acetate [extracellular space] <-> Acetate [cytosol] | several | - | - | -
ADNCNT3tc: Adenosine Transport Cnt3 | Adenosine [extracellular space] + H+ [extracellular space] <-> Adenosine [cytosol] + H+ [cytosol] | several | - | - | -
ADOCBLabc: Adenosylcobalamin transport via ABC system | Adenosylcobalamin [extracellular space] + ATP [cytosol] + H2O [cytosol] -> Adenosylcobalamin [cytosol] + ADP [cytosol] + H+ [cytosol] + phosphate [cytosol] | several | - | 1138913.3.952_58.peg | -
ALAASPabc: L-alanyl-L-aspartate transport via ABC system | L-alanyl-L-aspartate [extracellular space] + ATP [cytosol] + H2O [cytosol] -> ADP [cytosol] + L-alanyl-L-aspartate [cytosol] + H+ [cytosol] + phosphate [cytosol] | several | - | (OK3_RS18045 or OK3_RS14840) or (OK3_RS18035 or OK3_RS14830) or (OK3_RS14845 or OK3_RS18040) or (OK3_RS18020 or OK3_RS14825) | -
ALAGLNabc: L-alanyl-L-glutamine transport via ABC system | L-alanyl-L-glutamine [extracellular space] + ATP [cytosol] + H2O [cytosol] -> ADP [cytosol] + L-alanyl-L-glutamine [cytosol] + H+ [cytosol] + phosphate [cytosol] | several | - | (OK3_RS14840 or OK3_RS18045) or (OK3_RS18035 or OK3_RS14830) or (OK3_RS18040 or OK3_RS14845) or (OK3_RS14825 or OK3_RS18020) | -
ALAGLUabc: L-alanyl-L-glutamate transport via ABC system | L-alanyl-L-glutamate [extracellular space] + ATP [cytosol] + H2O [cytosol] -> ADP [cytosol] + L-alanyl-L-glutamate [cytosol] + H+ [cytosol] + phosphate [cytosol] | several | - | (OK3_RS14840 or OK3_RS18045) or (OK3_RS18035 or OK3_RS14830) or (OK3_RS14845 or OK3_RS18040) or (OK3_RS18020 or OK3_RS14825) | -
ALAGLYabc: L-alanylglycine transport via ABC system | L-alanylglycine [extracellular space] + ATP [cytosol] + H2O [cytosol] -> ADP [cytosol] + L-alanylglycine [cytosol] + H+ [cytosol] + phosphate [cytosol] | several | - | (OK3_RS18045 or OK3_RS14840) or (OK3_RS14830 or OK3_RS18035) or (OK3_RS18040 or OK3_RS14845) or (OK3_RS14825 or OK3_RS18020) | -
ALAHISabc: L-alanyl-L-histidine transport via ABC system | L-alanyl-L-histidine [extracellular space] + ATP [cytosol] + H2O [cytosol] -> ADP [cytosol] + L-alanyl-L-histidine [cytosol] + H+ [cytosol] + phosphate [cytosol] | several | - | (OK3_RS14840 or OK3_RS18045) or (OK3_RS18035 or OK3_RS14830) or (OK3_RS14845 or OK3_RS18040) or (OK3_RS14825 or OK3_RS18020) | -
ALALEUabc: L-alanyl-L-leucine transport via ABC system | L-alanyl-L-leucine [extracellular space] + ATP [cytosol] + H2O [cytosol] -> ADP [cytosol] + L-alanyl-L-leucine [cytosol] + H+ [cytosol] + phosphate [cytosol] | several | - | (OK3_RS18045 or OK3_RS14840) or (OK3_RS18035 or OK3_RS14830) or (OK3_RS14845 or OK3_RS18040) or (OK3_RS14825 or OK3_RS18020) | -
ALAPAT4te: Transport of Alanine via Pat4 | L-alanine [extracellular space] <-> L-alanine [cytosol] | several | - | 1138913.3.195.peg or 1138913.3.1453.peg or 1138913.3.1601.peg | -
ALATHRabc: L-alanyl-L-threonine transport via ABC system | L-alanyl-L-threonine [extracellular space] + ATP [cytosol] + H2O [cytosol] -> ADP [cytosol] + L-alanyl-L-threonine [cytosol] + H+ [cytosol] + phosphate [cytosol] | several | - | (OK3_RS14840 or OK3_RS18045) or (OK3_RS18035 or OK3_RS14830) or (OK3_RS18040 or OK3_RS14845) or (OK3_RS14825 or OK3_RS18020) | -
ARBTpts: arbutin transport via PEP:Pyr PTS | Arbutin [extracellular space] + Phosphoenolpyruvate [cytosol] -> Arbutin 6-phosphate [cytosol] + Pyruvate [cytosol] | several | - | (OK3_RS07165 or OK3_RS16555 or OK3_RS07395 or OK3_RS13735) and unknown gene and OK3_RS08950 and (OK3_RS16555 or OK3_RS07165 or OK3_RS07395 or OK3_RS13735) and (OK3_RS07395 or OK3_RS13735 or OK3_RS16555 or OK3_RS07165) | -
ARBabc: L-arabinose transport via ABC system | L-arabinose [extracellular space] + ATP [cytosol] + H2O [cytosol] -> ADP [cytosol] + L-arabinose [cytosol] + H+ [cytosol] + phosphate [cytosol] | several | 3.6.3.17 | ((OK3_RS20590 or OK3_RS19095) and (OK3_RS18450 or OK3_RS19105 or OK3_RS20585) and (OK3_RS18445 or OK3_RS20580 or OK3_RS19100)) or OK3_RS18095 or OK3_RS10275 or OK3_RS10280 or OK3_RS10285 | -
ARBt2r: L-arabinose transport via proton symport | L-arabinose [extracellular space] + H+ [extracellular space] <-> L-arabinose [cytosol] + H+ [cytosol] | several | - | OK3_RS17725 | -
ARGt2: L arginine transport in via proton symport | L-arginine [extracellular space] + H+ [extracellular space] -> L-arginine [cytosol] + H+ [cytosol] | several | - | - | -
r1667: Y+Lat2 Utilized Transport | L-arginine [extracellular space] + Ornithine [cytosol] <-> L-arginine [cytosol] + Ornithine [extracellular space] | several | - | 1138913.3.206.peg or 1138913.3.632.peg or 1138913.3.88.peg | -
ARSENBabc: arsenobetaine transport in via ABC system | Arsenobetaine [extracellular space] + ATP [cytosol] + H2O [cytosol] -> ADP [cytosol] + Arsenobetaine [cytosol] + H+ [cytosol] + phosphate [cytosol] | several | - | OK3_RS17550 and OK3_RS17555 and OK3_RS17555 | -
BTNabc: Biotin transport via ABC system | ATP [cytosol] + Biotin [extracellular space] + H2O [cytosol] -> ADP [cytosol] + Biotin [cytosol] + H+ [cytosol] + phosphate [cytosol] | several | - | 1138913.3.1624_16.peg | -
CAt4i: Calcium transport via proton antiport, irreversible | calcium(2+) [extracellular space] + H+ [cytosol] -> calcium(2+) [cytosol] + H+ [extracellular space] | several | - | - | -
CD2abc1: cadmium transport out via ABC system | ATP [cytosol] + Cadmium [cytosol] + H2O [cytosol] -> ADP [cytosol] + Cadmium [extracellular space] + H+ [cytosol] + phosphate [cytosol] | several | 3.6.3.3, 3.6.3.46 | OK3_RS16940 or OK3_RS16965 or OK3_RS19265 or OK3_RS16970 or OK3_RS10430 or OK3_RS09090 | -
CD2t6r: cadmium transport out via antiport, reversible | Cadmium [cytosol] + H+ [extracellular space] + potassium [extracellular space] <-> Cadmium [extracellular space] + H+ [cytosol] + potassium [cytosol] | several | - | OK3_RS19255 or OK3_RS08855 | -
Kt1r: potassium transport via uniport reversible (facilitated diffusion) | potassium [extracellular space] <-> potassium [cytosol] | several | - | - | -
Kt3: potassium proton antiporter irreversible | H+ [extracellular space] + potassium [cytosol] -> H+ [cytosol] + potassium [extracellular space] | several | - | (OK3_RS17870 or OK3_RS16085) or OK3_RS08835 | -
ZN2t4: Zinc transport out via antiport | H+ [extracellular space] + potassium [extracellular space] + Zinc [cytosol] <-> H+ [cytosol] + potassium [cytosol] + Zinc [extracellular space] | several | - | OK3_RS08855 or OK3_RS19255 | -
ZNabc: zinc transport via ABC system | ATP [cytosol] + H2O [cytosol] + Zinc [extracellular space] -> ADP [cytosol] + H+ [cytosol] + phosphate [cytosol] + Zinc [cytosol] | several | 3.6.3.5 | OK3_RS19635 and OK3_RS19630 and OK3_RS19640 | -
CELBpts: cellobiose transport via PEPPyr PTS | cellobiose [extracellular space] + Phosphoenolpyruvate [cytosol] -> 6-Phospho-beta-D-glucosyl-(1,4)-D-glucose [cytosol] + Pyruvate [cytosol] | several | - | ((OK3_RS20545 or OK3_RS13950 or OK3_RS08305) and (OK3_RS13965 or OK3_RS09310 or OK3_RS18570 or OK3_RS20555 or OK3_RS17625 or OK3_RS09520 or OK3_RS13945 or OK3_RS08310)) or (OK3_RS08300 or OK3_RS20535 or OK3_RS16355 or OK3_RS13955) | -
CGLYabc: L-cysteinylglycine transport via ABC system | ATP [cytosol] + L-cysteinylglycine [extracellular space] + H2O [cytosol] -> ADP [cytosol] + L-cysteinylglycine [cytosol] + H+ [cytosol] + phosphate [cytosol] | several | - | (OK3_RS18045 or OK3_RS14840) or (OK3_RS14830 or OK3_RS18035) or (OK3_RS18040 or OK3_RS14845) or (OK3_RS18020 or OK3_RS14825) | -
CHLabc: choline transport via ABC system | ATP [cytosol] + Choline [extracellular space] + H2O [cytosol] -> ADP [cytosol] + Choline [cytosol] + H+ [cytosol] + phosphate [cytosol] | several | - | OK3_RS14370 and OK3_RS14380 and OK3_RS14375 and OK3_RS14385 | -
CHLt2r: choline transport via proton symport, reversible | Choline [extracellular space] + H+ [extracellular space] <-> Choline [cytosol] + H+ [cytosol] | several | - | OK3_RS17880 or OK3_RS20225 | -
CHOLabc: Choline ABC transport | ATP [cytosol] + Choline sulfate [extracellular space] + H2O [cytosol] -> ADP [cytosol] + Choline sulfate [cytosol] + H+ [cytosol] + phosphate [cytosol] | several | - | OK3_RS14370 and OK3_RS14385 and OK3_RS14375 and OK3_RS14380 | -
CO2t: CO2 Transporter via Diffusion | CO2 [extracellular space] <-> CO2 [cytosol] | several | - | - | -
COBALTt5: cobalt transport in/out via permease (no H+) | Co2+ [cytosol] <-> Co2+ [extracellular space] | several | - | OK3_RS08180 | -
CRNabc: L-carnitine transport via ABC system | ATP [cytosol] + L-Carnitine [extracellular space] + H2O [cytosol] -> ADP [cytosol] + L-Carnitine [cytosol] + H+ [cytosol] + phosphate [cytosol] | several | - | OK3_RS14385 and OK3_RS14375 and OK3_RS14380 and OK3_RS14370 | -
CTBTabc: Crotono-betaine ABC transport | ATP [cytosol] + crotonobetaine [extracellular space] + H2O [cytosol] -> ADP [cytosol] + crotonobetaine [cytosol] + H+ [cytosol] + phosphate [cytosol] | several | - | OK3_RS17550 and OK3_RS17555 and OK3_RS17555 | -
DALAt2r: D-Alanine Transport via Proton Symport | D-alanine [extracellular space] + H+ [extracellular space] <-> D-alanine [cytosol] + H+ [cytosol] | several | - | (OK3_RS14580 or OK3_RS13890) or ((OK3_RS13890 or OK3_RS14580) and unknown gene) | -
DFDCYTDabc: Gemcitabine (2,2-difluorodeoxycytidine) Purine nucleoside ABC transporter | ATP [cytosol] + Gemcitabine [extracellular space] + H2O [cytosol] -> ADP [cytosol] + Gemcitabine [cytosol] + H+ [cytosol] + phosphate [cytosol] | several | - | - | -
DFDURIte: 2,2-Difluorodeoxyuridine export | 2,2-Difluorodeoxyuridine [cytosol] -> 2,2-Difluorodeoxyuridine [extracellular space] | several | - | - | -
DOPA34DHPHEt: L-Dopa/Dopamine antiport | L-dopa [extracellular space] + Dopamine [cytosol] <-> L-dopa [cytosol] + Dopamine [extracellular space] | several | - | 1138913.3.1387.peg or 1138913.3.1454.peg | -
DOPA34DHPHEt6: L-Dopa/Dopamine antiport via Na+ and proton | L-dopa [extracellular space] + Dopamine [cytosol] + H+ [cytosol] + Sodium [extracellular space] <-> L-dopa [cytosol] + Dopamine [extracellular space] + H+ [extracellular space] + Sodium [cytosol] | several | - | 1138913.3.1386.peg | -
DRIBabc: Deoxyribose transport via ABC system | ATP [cytosol] + 2-deoxy-D-ribose [extracellular space] + H2O [cytosol] -> ADP [cytosol] + 2-deoxy-D-ribose [cytosol] + H+ [cytosol] + phosphate [cytosol] | several | - | unknown genes and OK3_RS13390 and unknown gene | -
DSERt2r: d_Serine transport via proton symport | H+ [extracellular space] + D-serine [extracellular space] <-> H+ [cytosol] + D-serine [cytosol] | several | - | OK3_RS13890 or OK3_RS14580 | -
D_LACt2: D-Lactate Transport via Proton Symport | H+ [extracellular space] + D-lactate [extracellular space] <-> H+ [cytosol] + D-lactate [cytosol] | several | - | - | -
ETOHt2r: ethanol reversible transport via proton symport | Ethanol [extracellular space] + H+ [extracellular space] <-> Ethanol [cytosol] + H+ [cytosol] | several | - | - | -
FE2abc: iron (II) transport via ABC system | ATP [cytosol] + Fe2+ [extracellular space] + H2O [cytosol] -> ADP [cytosol] + Fe2+ [cytosol] + H+ [cytosol] + phosphate [cytosol] | several | - | OK3_RS17535 | -
FE3abc: iron (III) transport via ABC system | ATP [cytosol] + Fe3+ [extracellular space] + H2O [cytosol] -> ADP [cytosol] + Fe3+ [cytosol] + H+ [cytosol] + phosphate [cytosol] | several | 3.6.3.30 | - | -
FECRMabc: Ferrichrome transport via ABC module | ATP [cytosol] + Ferrichrome [extracellular space] + H2O [cytosol] -> ADP [cytosol] + Ferrichrome [cytosol] + H+ [cytosol] + phosphate [cytosol] | several | - | OK3_RS14775 and OK3_RS14790 and OK3_RS14780 | -
FORt2r: formate transport in via proton symport | Formate [extracellular space] + H+ [extracellular space] <-> Formate [cytosol] + H+ [cytosol] | several | - | OK3_RS14675 | -
FRUpts: D-fructose transport via PEP:Pyr PTS | D-Fructose [extracellular space] + Phosphoenolpyruvate [cytosol] -> D-Fructose 1-phosphate [cytosol] + Pyruvate [cytosol] | several | - | (OK3_RS12120 or OK3_RS07880) and OK3_RS08950 and (OK3_RS07875 or OK3_RS07880 or OK3_RS12120) and (OK3_RS12120 or OK3_RS07880) and unknown gene | -
FRUt1r: Transport of D-Fructose via Uniport | D-Fructose [extracellular space] <-> D-Fructose [cytosol] | several | - | - | -
GALTpts: Galactitol transport via PEP:Pyr PTS | galactitol [extracellular space] + Phosphoenolpyruvate [cytosol] -> Galactitol 1-phosphate [cytosol] + Pyruvate [cytosol] | several | - | unknown gene and (OK3_RS09490 or OK3_RS18710) and (OK3_RS18715 or OK3_RS09480) and (OK3_RS09485 or OK3_RS18705) and OK3_RS08950 | -
GALabc: D-galactose transport via ABC system | ATP [cytosol] + D-Galactose [extracellular space] + H2O [cytosol] -> ADP [cytosol] + D-Galactose [cytosol] + H+ [cytosol] + phosphate [cytosol] | several | 3.6.3.17 | - | -
GALt1r: Galactose Transport (Uniport) | D-Galactose [extracellular space] <-> D-Galactose [cytosol] | several | - | - | -
GALt2_2i: D-Galactose Transport via Proton Symport | D-Galactose [extracellular space] + 2 H+ [extracellular space] -> D-Galactose [cytosol] + 2 H+ [cytosol] | several | - | OK3_RS17725 | -
GAMpts: D-glucosamine transport via PEP:Pyr PTS | D-Glucosamine [extracellular space] + Phosphoenolpyruvate [cytosol] -> D-Glucosamine 6-phosphate [cytosol] + Pyruvate [cytosol] | several | - | OK3_RS08950 and unknown gene | -
GBBTNabc: gbbtn[c] ABC transport | ATP [cytosol] + gamma-butyrobetaine [extracellular space] + H2O [cytosol] -> ADP [cytosol] + gamma-butyrobetaine [cytosol] + H+ [cytosol] + phosphate [cytosol] | several | - | OK3_RS17555 and OK3_RS17550 and OK3_RS17555 | -
GLCabc: D-glucose transport via ABC system | ATP [cytosol] + D-glucose [extracellular space] + H2O [cytosol] -> ADP [cytosol] + D-glucose [cytosol] + H+ [cytosol] + phosphate [cytosol] | several | 3.6.3.17 | ((OK3_RS18445 or OK3_RS20580 or OK3_RS19100) and (OK3_RS18450 or OK3_RS19105 or OK3_RS20585) and (OK3_RS20590 or OK3_RS19095)) or OK3_RS18095 | -
GLCpts: D-glucose transport via PEP:Pyr PTS | D-glucose [extracellular space] + Phosphoenolpyruvate [cytosol] -> D-Glucose 6-phosphate [cytosol] + Pyruvate [cytosol] | several | - | unknown genes and OK3_RS08950 and unknown genes or (OK3_RS13545 and OK3_RS13545) | -
GLNabc: L-glutamine transport via ABC system | ATP [cytosol] + L-glutamine [extracellular space] + H2O [cytosol] -> ADP [cytosol] + L-glutamine [cytosol] + H+ [cytosol] + phosphate [cytosol] | several | 3.6.3.21 | unknown gene and OK3_RS12290 and OK3_RS10605 | -
GLUABUTt7: 4-aminobutyrate/glutamate antiport | 4-Aminobutanoate [cytosol] + L-glutamate [extracellular space] <-> 4-Aminobutanoate [extracellular space] + L-glutamate [cytosol] | several | - | OK3_RS11475 | -
GLYASNabc: Glycyl-L-asparagine transport via ABC system | ATP [cytosol] + Glycyl-L-asparagine [extracellular space] + H2O [cytosol] -> ADP [cytosol] + Glycyl-L-asparagine [cytosol] + H+ [cytosol] + phosphate [cytosol] | several | - | (OK3_RS14840 or OK3_RS18045) or (OK3_RS14830 or OK3_RS18035) or (OK3_RS14845 or OK3_RS18040) or (OK3_RS14825 or OK3_RS18020) | -
GLYASPabc: Glycyl-L-aspartate transport via ABC system | ATP [cytosol] + Glycyl-L-aspartate [extracellular space] + H2O [cytosol] -> ADP [cytosol] + Glycyl-L-aspartate [cytosol] + H+ [cytosol] + phosphate [cytosol] | several | - | (OK3_RS18045 or OK3_RS14840) or (OK3_RS18035 or OK3_RS14830) or (OK3_RS18040 or OK3_RS14845) or (OK3_RS18020 or OK3_RS14825) | -
GLYBabc: Glycine betaine transport via ABC system | ATP [cytosol] + glycine betaine [extracellular space] + H2O [cytosol] -> ADP [cytosol] + glycine betaine [cytosol] + H+ [cytosol] + phosphate [cytosol] | several | - | (OK3_RS17555 and OK3_RS17550 and OK3_RS17555) or OK3_RS10000 or OK3_RS09995 or OK3_RS17550 | -
GLYCYSabc: Gly-Cys ABC transporter | ATP [cytosol] + Gly-Cys [extracellular space] + H2O [cytosol] -> ADP [cytosol] + Gly-Cys [cytosol] + H+ [cytosol] + phosphate [cytosol] | several | - | (OK3_RS14840 or OK3_RS18045) or (OK3_RS14830 or OK3_RS18035) or (OK3_RS14845 or OK3_RS18040) or (OK3_RS18020 or OK3_RS14825) | -
GLYCt: Glycerol Transport via Channel | Glycerol [cytosol] <-> Glycerol [extracellular space] | several | - | OK3_RS13690 or OK3_RS14720 | -
GLYGLNabc: Glycyl-L-glutamine transport via ABC system | ATP [cytosol] + Glycyl-L-glutamine [extracellular space] + H2O [cytosol] -> ADP [cytosol] + Glycyl-L-glutamine [cytosol] + H+ [cytosol] + phosphate [cytosol] | several | - | (OK3_RS14840 or OK3_RS18045) or (OK3_RS14830 or OK3_RS18035) or (OK3_RS14845 or OK3_RS18040) or (OK3_RS18020 or OK3_RS14825) | -
GLYGLUabc: Glycyl-L-glutamate transport via ABC system | ATP [cytosol] + Glycyl-L-glutamate [extracellular space] + H2O [cytosol] -> ADP [cytosol] + Glycyl-L-glutamate [cytosol] + H+ [cytosol] + phosphate [cytosol] | several | - | (OK3_RS14840 or OK3_RS18045) or (OK3_RS14830 or OK3_RS18035) or (OK3_RS14845 or OK3_RS18040) or (OK3_RS14825 or OK3_RS18020) | -
GLYLEUPEPT1tc: Transport of Glycylleucine by the Apical Pept1 Amino Acid Transporters | Glycylleucine [extracellular space] + H+ [extracellular space] -> Glycylleucine [cytosol] + H+ [cytosol] | several | - | (OK3_RS14840 or OK3_RS18045) or (OK3_RS14830 or OK3_RS18035) or (OK3_RS14845 or OK3_RS18040) or (OK3_RS14825 or OK3_RS18020) | -
GLYMETabc: Glycyl-L-methionine transport via ABC system | ATP [cytosol] + Glycyl-L-methionine [extracellular space] + H2O [cytosol] -> ADP [cytosol] + Glycyl-L-methionine [cytosol] + H+ [cytosol] + phosphate [cytosol] | several | - | (OK3_RS14840 or OK3_RS18045) or (OK3_RS18035 or OK3_RS14830) or (OK3_RS14845 or OK3_RS18040) or (OK3_RS14825 or OK3_RS18020) | -
GLYPHEabc: Glycyl-L-phenylalanine transport via ABC system | ATP [cytosol] + Glycylphenylalanine [extracellular space] + H2O [cytosol] -> ADP [cytosol] + Glycylphenylalanine [cytosol] + H+ [cytosol] + phosphate [cytosol] | several | - | (OK3_RS18045 or OK3_RS14840) or (OK3_RS18035 or OK3_RS14830) or (OK3_RS14845 or OK3_RS18040) or (OK3_RS18020 or OK3_RS14825) | -